De Novo Triacylglycerol Biosynthesis TG(18:0/18:1(11Z)/22:6(4Z,7Z,10Z,13Z,16Z,19Z)) (SMP0089859, PW090879)

Organism: Rattus norvegicus
Category: Metabolic

Summary:
A triglyceride (TG, triacylglycerol, TAG, or triacylglyceride) is an ester derived from glycerol and three fatty acids. Triglycerides are the main constituents of body fat in humans and other animals, as well as vegetable fat. They are also present in the blood to enable the bidirectional transference of adipose fat and blood glucose from the liver, and are a major component of human skin oils (Wikipedia). De novo biosynthesis of triglycerides is also known as the phosphatidic acid pathway, and it is mainly associated with the liver and adipose tissue. All membrane-localized enzymes are coloured dark green in the image. First, dihydroxyacetone phosphate (or glycerone phosphate) from glycolysis is used by the cytosolic enzyme glycerol-3-phosphate dehydrogenase [NAD(+)] to synthesize sn-glycerol 3-phosphate. Second, the mitochondrial outer membrane enzyme glycerol-3-phosphate acyltransferase esterifies an acyl-group to the sn-1 position of sn-glycerol 3-phosphate to form 1-acyl-sn-glycerol 3-phosphate (lysophosphatidic acid or LPA). The next three steps are localized to the endoplasmic reticulum membrane. The enzyme 1-acyl-sn-glycerol-3-phosphate acyltransferase converts LPA into phosphatidic acid (1,2-diacyl-sn-glycerol 3-phosphate) by esterifying an acyl-group to the sn-2 position of the glycerol backbone. Next, magnesium-dependent phosphatidate phosphatase catalyzes the conversion of phosphatidic acid into diacylglycerol. Last, the enzyme diacylglycerol O-acyltransferase synthesizes triacylglycerol from diacylglycerol and a fatty acyl-CoA.

Proteins:
Glycerol-3-phosphate dehydrogenase [NAD(+)] (Gpd1l, D3ZAP9); Glycerol-3-phosphate acyltransferase 2, mitochondrial (Gpat2, D3ZI76); 1-acylglycerol-3-phosphate O-acyltransferase 1; Lipin 2; Diacylglycerol O-acyltransferase 1 (Dgat1, Q9ERM3)

Metabolites:
Coenzyme A; DG(18:0/18:1(11Z)/0:0); Dihydroxyacetone phosphate; Docosahexaenoyl-CoA; Glycerol 3-phosphate; Hydrogen Ion; LPA(18:0/0:0); NAD; NADH; PA(18:0/18:1(11Z)); Phosphate; Stearoyl-CoA; TG(18:0/18:1(11Z)/22:6(4Z,7Z,10Z,13Z,16Z,19Z)); Water; cis-Vaccenoyl-CoA

Reactions and transport:
1. NADH + Dihydroxyacetone phosphate + Hydrogen Ion => NAD + Glycerol 3-phosphate; catalyst: Glycerol-3-phosphate dehydrogenase [NAD(+)], cytoplasmic (Gpd1l)
2. Stearoyl-CoA + Glycerol 3-phosphate => Coenzyme A + LPA(18:0/0:0); catalyst: Glycerol-3-phosphate acyltransferase 2, mitochondrial (Gpat2)
3. Transport: LPA(18:0/0:0) [Mitochondrial Outer Membrane] => LPA(18:0/0:0) [Endoplasmic Reticulum Membrane]
4. LPA(18:0/0:0) + cis-Vaccenoyl-CoA => Coenzyme A + PA(18:0/18:1(11Z)); catalyst: 1-acylglycerol-3-phosphate O-acyltransferase 1
5. Water + PA(18:0/18:1(11Z)) => DG(18:0/18:1(11Z)/0:0) + Phosphate; catalyst: Lipin 2
6. Docosahexaenoyl-CoA + DG(18:0/18:1(11Z)/0:0) => Coenzyme A + TG(18:0/18:1(11Z)/22:6(4Z,7Z,10Z,13Z,16Z,19Z)); catalyst: Diacylglycerol O-acyltransferase (Dgat1)

Linked pathways:
Glycolysis via Dihydroxyacetone phosphate